Histidine metabolism in an organism or community that the file does not name
Subsystem of SRR9205708.asm1 (Gibbons-Lab/2021_microbiome_course_data), a genome-scale metabolic model of an organism or community that the file does not name. It holds 18 reactions and 17 genes.
The model file names no subsystems; reactions are grouped by the subsystem or pathway that their identifiers have in BiGG, VMH, KEGG or MetaCyc, so a group may be only a fragment of its pathway.

- N-Formyl-L-glutamate + H2O -> Formate + L-Glutamate + H+ in the cytosol. N-Formyl-L-glutamate amidohydrolase (EC 3.5.1.68), no gene assigned.
- L-Glutamate + 3-(Imidazol-4-yl)-2-oxopropyl phosphate -> 2-Oxoglutarate + L-Histidinol phosphate in the cytosol. Histidinol-phosphate transaminase (EC 2.6.1.9), encoded by k141_135_90 or k141_32_81 or k141_42_15 or (k141_135_90 and k141_32_81).
- H2O + L-Histidinol phosphate -> L-Histidinol + Phosphate in the cytosol. Histidinol-phosphatase (EC 3.1.3.15), encoded by k141_34_67 or k141_42_16.
- H2O + L-Histidinol + 2 NAD+ -> 3 H+ + L-Histidine + 2 NADH in the cytosol. Histidinol dehydrogenase, cytosol (EC 1.1.1.23), encoded by k141_42_14.
- L-Histidine -> Ammonium + Urocanate in the cytosol. Histidase r (EC 4.3.1.3), encoded by k141_109_9.
- H2O + Urocanate -> 4-Imidazolone-5-propanoate in the cytosol. Urocanase (EC 4.2.1.49), encoded by k141_109_5.
- 4-Imidazolone-5-propanoate + H2O -> N-Formimidoyl-L-glutamate in the cytosol. Imidazolonepropionase (EC 3.5.2.7), encoded by k141_109_7.
- N-Formimidoyl-L-glutamate + 5,6,7,8-Tetrahydrofolate -> 5-Formiminotetrahydrofolate + L-Glutamate in the cytosol. Formimidoyltransferase cyclodeaminase (EC 2.1.2.5, 4.3.1.4), encoded by k141_109_6.
- H2O + L-Histidinol + 2 NAD+ -> 3 H+ + L-Histidine + 2 NADH in the cytosol. Histidinol dehydrogenase (EC 1.1.1.23), encoded by k141_42_14.
- L-Histidinol + NAD+ <-> H+ + L-histidinal + NADH in the cytosol. Histidinol dehydrogenase step (Histidinal forming), encoded by k141_42_14.
- H2O + L-histidinal + NAD+ -> 2 H+ + L-Histidine + NADH in the cytosol. Histidinol dehydrogenase (histidine forming), encoded by k141_42_14.
- ATP + Alpha-D-Ribose 5-phosphate <-> AMP + H+ + 5-Phospho-alpha-D-ribose 1-diphosphate in the cytosol. Phosphoribosylpyrophosphate synthetase (EC 2.7.6.1), encoded by k141_21_33 or k141_47_98.
- ATP + 5-Phospho-alpha-D-ribose 1-diphosphate -> Diphosphate + 1-(5-Phosphoribosyl)-ATP in the cytosol. ATP phosphoribosyltransferase (EC 2.4.2.17), encoded by k141_42_13.
- H2O + 1-(5-Phosphoribosyl)-ATP -> H+ + Diphosphate + 1-(5-Phosphoribosyl)-AMP in the cytosol. Phosphoribosyl-ATP pyrophosphatase (EC 3.6.1.31), encoded by k141_135_93 or k141_155_83 or k141_42_14.
- H2O + 1-(5-Phosphoribosyl)-AMP -> 1-(5-Phosphoribosyl)-5-[(5-phosphoribosylamino)methylideneamino]imidazole-4-carboxamide in the cytosol. Phosphoribosyl-AMP cyclohydrolase (EC 3.5.4.19), encoded by k141_135_93 or k141_42_14.
- 1-(5-Phosphoribosyl)-5-[(5-phosphoribosylamino)methylideneamino]imidazole-4-carboxamide <-> 5-[(5-phospho-1-deoxyribulos-1-ylamino)methylideneamino]-1-(5-phosphoribosyl)imidazole-4-carboxamide in the cytosol. 1-(5-phosphoribosyl)-5-[(5-phosphoribosylamino)methylideneamino)imidazole-4-carboxamide isomerase (EC 5.3.1.16), encoded by k141_135_91 or k141_135_92.
- L-Glutamine + 5-[(5-phospho-1-deoxyribulos-1-ylamino)methylideneamino]-1-(5-phosphoribosyl)imidazole-4-carboxamide -> 5-Amino-1-(5-Phospho-D-ribosyl)imidazole-4-carboxamide + D-erythro-1-(Imidazol-4-yl)glycerol 3-phosphate + L-Glutamate + H+ in the cytosol. Imidazole-glycerol-3-phosphate synthase (EC 2.4.2.-, 4.1.3.-), encoded by k141_135_90 or k141_135_92 or (k141_135_90 and k141_135_92).
- D-erythro-1-(Imidazol-4-yl)glycerol 3-phosphate -> H2O + 3-(Imidazol-4-yl)-2-oxopropyl phosphate in the cytosol. Imidazoleglycerol-phosphate dehydratase (EC 4.2.1.19), encoded by k141_42_16.